Reactions with no subsystem in Levilactobacillus brevis (part 1 of 3)
Subsystem of Lactobacillus brevis strain Lb1595 (Tjmoutinho/Lactobacillus), a genome-scale metabolic model of Levilactobacillus brevis. It holds 332 reactions and 217 genes.

1. N-Acyl-L-aspartate amidohydrolase (rxn00390_c), EC 3.5.1.15
   H2O + N-Acyl-L-aspartate <-> L-Aspartate + Carboxylic acid  (cytosol)
   Genes: 1580__SBML_DOT?SBML_DOT__peg_._1045

2. aminopeptidase (rxn12637_c), EC 3.4.13.18
   H2O + gly-asp-L <-> Glycine + L-Aspartate  (cytosol)
   Genes: (1580__SBML_DOT?SBML_DOT__peg_._1448 or 1580__SBML_DOT?SBML_DOT__peg_._2309) or 1580__SBML_DOT?SBML_DOT__peg_._2001

3. Gly-Phe aminopeptidase (rxn12846_c), EC 3.4.11.2
   H2O + Gly-Phe <-> Glycine + L-Phenylalanine  (cytosol)
   Genes: (1580__SBML_DOT?SBML_DOT__peg_._1448 or 1580__SBML_DOT?SBML_DOT__peg_._2309) or 1580__SBML_DOT?SBML_DOT__peg_._2001

4. aminopeptidase (rxn12641_c), EC 3.4.13.18
   H2O + L-alanylglycine <-> Glycine + L-Alanine  (cytosol)
   Genes: (1580__SBML_DOT?SBML_DOT__peg_._1448 or 1580__SBML_DOT?SBML_DOT__peg_._2309) or 1580__SBML_DOT?SBML_DOT__peg_._2001

5. Gly-Try aminopeptidase (rxn12847_c), EC 3.4.11.2
   H2O + Gly-Tyr <-> Glycine + L-Tyrosine  (cytosol)
   Genes: (1580__SBML_DOT?SBML_DOT__peg_._1448 or 1580__SBML_DOT?SBML_DOT__peg_._2309) or 1580__SBML_DOT?SBML_DOT__peg_._2001

6. aminopeptidase (rxn12646_c), EC 3.4.13.18
   H2O + Gly-Gln <-> Glycine + L-Glutamine  (cytosol)
   Genes: (1580__SBML_DOT?SBML_DOT__peg_._1448 or 1580__SBML_DOT?SBML_DOT__peg_._2309) or 1580__SBML_DOT?SBML_DOT__peg_._2001

7. Gly-Cys aminopeptidase (rxn12844_c), EC 3.4.11.2
   H2O + Gly-Cys <-> Glycine + L-Cysteine  (cytosol)
   Genes: (1580__SBML_DOT?SBML_DOT__peg_._1448 or 1580__SBML_DOT?SBML_DOT__peg_._2309) or 1580__SBML_DOT?SBML_DOT__peg_._2001

8. methionyl aminopeptidase (rxn12634_c)
   H2O + gly-glu-L <-> L-Glutamate + Glycine  (cytosol)
   Genes: (1580__SBML_DOT?SBML_DOT__peg_._1448 or 1580__SBML_DOT?SBML_DOT__peg_._2309) or 1580__SBML_DOT?SBML_DOT__peg_._2001

9. 10-Formyltetrahydrofolate:L-glutamate ligase (ADP-forming) (rxn01210_c), EC 6.3.2.12, 6.3.2.17
   ATP + L-Glutamate + 10-Formyltetrahydrofolate -> ADP + Phosphate + H+ + 10-Formyl-THF-L-glutamate  (cytosol)
   Genes: 1580__SBML_DOT?SBML_DOT__peg_._2146 and 1580__SBML_DOT?SBML_DOT__peg_._2146

10. methionyl aminopeptidase (rxn12640_c)
   H2O + ala-L-glu-L <-> L-Glutamate + L-Alanine  (cytosol)
   Genes: (1580__SBML_DOT?SBML_DOT__peg_._1448 or 1580__SBML_DOT?SBML_DOT__peg_._2309) or 1580__SBML_DOT?SBML_DOT__peg_._2001

11. 4-Hydroxy-L-glutamate:2-oxoglutarate aminotransferase (rxn02339_c), EC 2.6.1.23
   2-Oxoglutarate + 4-Hydroxy-L-glutamate <-> L-Glutamate + 4-Hydroxy-2-oxoglutarate  (cytosol)
   Genes: 1580__SBML_DOT?SBML_DOT__peg_._1517 or 1580__SBML_DOT?SBML_DOT__peg_._281

12. ATP:L-glutamate 1-phosphotransferase (rxn00181_c), EC 2.7.2.13
   ATP + L-Glutamate + H+ <-> ADP + L-Glutamyl 1-phosphate  (cytosol)
   Genes: 1580__SBML_DOT?SBML_DOT__peg_._1797

13. GramPositiveBiomass auto biomass (bio1)
   41.2914 ATP + 0.00793966 NAD + 0.00793966 NADP + 0.00793966 CoA + 0.00793966 FAD + 0.00793966 Pyridoxal phosphate + 0.00793966 S-Adenosyl-L-methionine + 0.261005 L-Glutamate + 0.00793966 Heme + 0.00793966 Mn2+ + 0.409331 Glycine + 0.00793966 Zn2+ + 0.267561 L-Alanine + 0.0424026 GTP + 0.323695 L-Lysine + 0.148326 L-Aspartate + 0.00793966 GSH + 0.00793966 Sulfate + 0.193398 L-Arginine + 0.0261242 CTP + 0.261005 L-Glutamine + 0.216753 L-Serine + 0.00793966 TPP + 0.00793966 Cu2+ + 0.113498 L-Methionine + 0.0282247 UTP + 0.00793966 Ca2+ + 0.0544956 L-Tryptophan + 0.176189 L-Phenylalanine + 41.257 H+ + 0.11104 L-Tyrosine + 0.056954 L-Cysteine + 0.00793966 Tetrahydrofolate + 0.00793966 Cl- + 0.34746 L-Leucine + 0.0145418 dATP + 0.00793966 Putrescine + 0.0819482 L-Histidine + 0.161028 L-Proline + 0.148326 L-Asparagine + 0.00793966 Co2+ + 0.307716 L-Valine + 0.186842 L-Threonine + 0.00793966 Calomide + 0.00793966 10-Formyltetrahydrofolate + 0.00793966 K+ + 0.00793966 Riboflavin + 0.0123327 dGTP + 0.00793966 Mg + 0.00793966 Spermidine + 0.270429 L-Isoleucine + 0.00793966 5-Methyltetrahydrofolate + 0.0123327 dCTP + 0.0145418 TTP + 0.00793966 Siroheme + 0.00180606 Bactoprenyl diphosphate + 0.00793966 Fe2+ + 0.00793966 fe3 + 0.00180606 tcam + 0.00793966 ACP + 0.00793966 2-Demethylmenaquinone 8 + 0.00793966 Menaquinone 8 + 0.00858713 phosphatidylethanolamine dioctadecanoyl + 0.00858713 Phosphatidylglycerol dioctadecanoyl + 0.00793966 Ubiquinone-8 + 0.00180606 Peptidoglycan polymer (n subunits) + 0.00180606 glycerol teichoic acid (n=45), linked, unsubstituted + 0.00180606 glycerol teichoic acid (n=45), linked, D-ala substituted + 0.00180606 glycerol teichoic acid (n=45), linked, glucose substituted + 0.00858713 Diisoheptadecanoylphosphatidylethanolamine + 0.00858713 Dianteisoheptadecanoylphosphatidylethanolamine + 0.00858713 Diisoheptadecanoylphosphatidylglycerol + 0.00858713 Dianteisoheptadecanoylphosphatidylglycerol + 0.00180606 Stearoyllipoteichoic acid (n=24), linked, unsubstituted + 0.00180606 Isoheptadecanoyllipoteichoic acid (n=24), linked, unsubstituted + 0.00180606 Anteisoheptadecanoyllipoteichoic acid (n=24), linked, unsubstituted + 0.00180606 Stearoyllipoteichoic acid (n=24), linked, glucose substituted + 0.00180606 Isoheptadecanoyllipoteichoic acid (n=24), linked, glucose substituted + 0.00180606 Anteisoheptadecanoyllipoteichoic acid (n=24), linked, glucose substituted + 0.00180606 Stearoyllipoteichoic acid (n=24), linked, N-acetyl-D-glucosamine + 0.00180606 Isoheptadecanoyllipoteichoic acid (n=24), linked, N-acetyl-D-glucosamine + 0.00180606 Anteisoheptadecanoyllipoteichoic acid (n=24), linked, N-acetyl-D-glucosamine + 0.00180606 Stearoyllipoteichoic acid (n=24), linked, D-alanine substituted + 0.00180606 Isoheptadecanoyllipoteichoic acid (n=24), linked, D-alanine substituted + 0.00180606 Anteisoheptadecanoyllipoteichoic acid (n=24), linked, D-alanine substituted + 0.00858713 Stearoylcardiolipin (B. subtilis) + 0.00858713 Isoheptadecanoylcardiolipin (B. subtilis) + 0.00858713 Anteisoheptadecanoylcardiolipin (B. subtilis) + Protein biosynthesis + DNA replication + RNA transcription -> 45.354 H2O + 41.257 ADP + 41.2491 Phosphate + 0.184895 PPi + 0.00793966 Dimethylbenzimidazole + 0.00793966 Cobinamide + Biomass + 0.00793966 apo-ACP + 0.00722423 Peptidoglycan polymer (n-1 subunits)  (cytosol)

14. Teichoic acid (glucose substituted) export (rxn10195_c), EC 3.6.3.40
   Prenol-45n teichoic acid-glucose substituted + Peptidoglycan polymer (n-1 subunits) <-> H+ + Undecaprenylphosphate + glycerol teichoic acid (n=45), linked, glucose substituted  (cytosol)
   Genes: 1580__SBML_DOT?SBML_DOT__peg_._1634 and 1580__SBML_DOT?SBML_DOT__peg_._1766

15. Teichoic acid (unsubstituted) export (rxn10194_c), EC 3.6.3.40
   Prenol-45n teichoic acid + Peptidoglycan polymer (n-1 subunits) <-> H+ + Undecaprenylphosphate + glycerol teichoic acid (n=45), linked, unsubstituted  (cytosol)
   Genes: 1580__SBML_DOT?SBML_DOT__peg_._1634 and 1580__SBML_DOT?SBML_DOT__peg_._1766

16. Teichoic acid (D-alanine substituted) export (rxn10196_c), EC 3.6.3.40
   Prenol-45n teichoic acid-alanine substituted + Peptidoglycan polymer (n-1 subunits) <-> H+ + Undecaprenylphosphate + glycerol teichoic acid (n=45), linked, D-ala substituted  (cytosol)
   Genes: 1580__SBML_DOT?SBML_DOT__peg_._1634 and 1580__SBML_DOT?SBML_DOT__peg_._1766

17. Peptidoglycan subunit synthesis (rxn10199_c)
   Undecaprenyl-diphospho-N-acetylmuramoyl--N-acetylglucosamine-L-ala-D-glu-meso-2-6-diaminopimeloyl-D-ala-D-ala + Peptidoglycan polymer (n-1 subunits) <-> Bactoprenyl diphosphate + Peptidoglycan polymer (n subunits)  (cytosol)
   Genes: 1580__SBML_DOT?SBML_DOT__peg_._1521 or 1580__SBML_DOT?SBML_DOT__peg_._171

18. methionyl aminopeptidase (rxn12644_c)
   H2O + ala-L-Thr-L <-> L-Alanine + L-Threonine  (cytosol)
   Genes: (1580__SBML_DOT?SBML_DOT__peg_._1448 or 1580__SBML_DOT?SBML_DOT__peg_._2309) or 1580__SBML_DOT?SBML_DOT__peg_._2001

19. aminopeptidase (rxn12639_c), EC 3.4.13.18
   H2O + Ala-Gln <-> L-Alanine + L-Glutamine  (cytosol)
   Genes: (1580__SBML_DOT?SBML_DOT__peg_._1448 or 1580__SBML_DOT?SBML_DOT__peg_._2309) or 1580__SBML_DOT?SBML_DOT__peg_._2001

20. aminopeptidase (rxn12633_c), EC 3.4.13.18
   H2O + ala-L-asp-L <-> L-Alanine + L-Aspartate  (cytosol)
   Genes: (1580__SBML_DOT?SBML_DOT__peg_._1448 or 1580__SBML_DOT?SBML_DOT__peg_._2309) or 1580__SBML_DOT?SBML_DOT__peg_._2001

21. aminopeptidase (rxn12642_c), EC 3.4.13.18
   H2O + Ala-His <-> L-Alanine + L-Histidine  (cytosol)
   Genes: (1580__SBML_DOT?SBML_DOT__peg_._1448 or 1580__SBML_DOT?SBML_DOT__peg_._2309) or 1580__SBML_DOT?SBML_DOT__peg_._2001

22. methionyl aminopeptidase (rxn12636_c)
   H2O + H+ + met-L-ala-L <-> L-Alanine + L-Methionine  (cytosol)
   Genes: (1580__SBML_DOT?SBML_DOT__peg_._1448 or 1580__SBML_DOT?SBML_DOT__peg_._2309) or 1580__SBML_DOT?SBML_DOT__peg_._2001

23. aminopeptidase (rxn12635_c), EC 3.4.13.18
   H2O + Gly-Met <-> Glycine + L-Methionine  (cytosol)
   Genes: (1580__SBML_DOT?SBML_DOT__peg_._1448 or 1580__SBML_DOT?SBML_DOT__peg_._2309) or 1580__SBML_DOT?SBML_DOT__peg_._2001

24. Gly-Leu aminopeptidase (rxn12845_c), EC 3.4.11.2
   H2O + Gly-Leu <-> Glycine + L-Leucine  (cytosol)
   Genes: (1580__SBML_DOT?SBML_DOT__peg_._1448 or 1580__SBML_DOT?SBML_DOT__peg_._2309) or 1580__SBML_DOT?SBML_DOT__peg_._2001

25. Glycodeoxycholate amidohydrolase (rxn03094_c), EC 3.5.1.24
   H2O + Glycodeoxycholate <-> Glycine + Deoxycholate  (cytosol)
   Genes: 1580__SBML_DOT?SBML_DOT__peg_._1171 or 1580__SBML_DOT?SBML_DOT__peg_._1641 or 1580__SBML_DOT?SBML_DOT__peg_._1678 or 1580__SBML_DOT?SBML_DOT__peg_._569

26. methionyl aminopeptidase (rxn12645_c)
   H2O + gly-asn-L <-> Glycine + L-Asparagine  (cytosol)
   Genes: (1580__SBML_DOT?SBML_DOT__peg_._1448 or 1580__SBML_DOT?SBML_DOT__peg_._2309) or 1580__SBML_DOT?SBML_DOT__peg_._2001

27. Taurodeoxycholate amidohydrolase (rxn03095_c), EC 3.5.1.24
   H2O + Taurodeoxycholate <-> Taurine + Deoxycholate  (cytosol)
   Genes: 1580__SBML_DOT?SBML_DOT__peg_._1171 or 1580__SBML_DOT?SBML_DOT__peg_._1641 or 1580__SBML_DOT?SBML_DOT__peg_._1678 or 1580__SBML_DOT?SBML_DOT__peg_._569

28. thiazole phosphate synthesis (rxn09310_c)
   ATP + L-Tyrosine + L-Cysteine + 1-deoxy-D-xylulose5-phosphate -> H2O + CO2 + PPi + AMP + L-Alanine + 2 H+ + 4-Methyl-5--2-phosphoethyl-thiazole + 4-Hydroxy-benzylalcohol  (cytosol)
   Genes: 1580__SBML_DOT?SBML_DOT__peg_._118

29. O-Acylcarnitine acylhydrolase (rxn06062_c), EC 3.1.1.28
   H2O + O-Acylcarnitine <-> Carboxylic acid + H+ + Carnitine  (cytosol)
   Genes: 1580__SBML_DOT?SBML_DOT__peg_._2268

30. Acyl-CoA hydrolase (rxn05824_c), EC 3.1.2.18, 3.1.2.19, 3.1.2.20
   H2O + Acyl-CoA <-> CoA + Carboxylic acid + 2 H+  (cytosol)
   Genes: 1580__SBML_DOT?SBML_DOT__peg_._2378

31. rxn07056 (rxn07056_c), EC 3.5.1.1, 3.5.1.12, 3.5.1.19
   H2O + Amide <-> NH3 + Carboxylic acid  (cytosol)
   Genes: 1580__SBML_DOT?SBML_DOT__peg_._386 or 1580__SBML_DOT?SBML_DOT__peg_._764 or 1580__SBML_DOT?SBML_DOT__peg_._856

32. isohexadecanoyl-lipoteichoic acid synthesis (n=24), linked, unsubstituted (rxn10297_c), EC 2.7.8.12
   24 CDPglycerol + Diglucosyl-1,2 diisohexadecanoylglycerol <-> 24 CMP + 24 H+ + Isohexadecanoyllipoteichoic acid (n=24), linked, unsubstituted  (cytosol)
   Genes: 1580__SBML_DOT?SBML_DOT__peg_._1185 or 1580__SBML_DOT?SBML_DOT__peg_._1633

33. isohexadecanoyl-lipoteichoic acid synthesis (n=24), unlinked, D-alanine substituted (rxn10324_c)
   24 ATP + 24 D-Alanine + Isohexadecanoyllipoteichoic acid (n=24), linked, unsubstituted -> 24 PPi + 24 AMP + 48 H+ + Isohexadecanoyllipoteichoic acid (n=24), linked, D-alanine substituted  (cytosol)
   Genes: 1580__SBML_DOT?SBML_DOT__peg_._5

34. isohexadecanoyl-lipoteichoic acid synthesis (n=24), linked, glucose substituted (rxn10306_c), EC 2.4.1.52
   24 UDP-glucose + Isohexadecanoyllipoteichoic acid (n=24), linked, unsubstituted <-> 24 UDP + Isohexadecanoyllipoteichoic acid (n=24), linked, glucose substituted  (cytosol)
   Genes: 1580__SBML_DOT?SBML_DOT__peg_._146 or 1580__SBML_DOT?SBML_DOT__peg_._147 or 1580__SBML_DOT?SBML_DOT__peg_._149 or 1580__SBML_DOT?SBML_DOT__peg_._150 or 1580__SBML_DOT?SBML_DOT__peg_._151

35. (S,S)-Butane-2,3-diol:NAD+ oxidoreductase (rxn02632_c)
   NAD + (S,S)-2,3-Butanediol <-> NADH + H+ + (S)-Acetoin  (cytosol)
   Genes: 1580__SBML_DOT?SBML_DOT__peg_._765

36. [Acyl-carrier-protein] acetyltransferase (rxn05457_c)
   CoA + Myristoyl-ACP <-> Myristoyl-CoA + ACP  (cytosol)
   Genes: 1580__SBML_DOT?SBML_DOT__peg_._1952

37. stearyl-ACP:[acyl-carrier-protein] transferase (rxn05459_c), EC 2.3.1.3
   CoA + H+ + Octodecanoyl-ACP <-> strcoa + ACP  (cytosol)
   Genes: 1580__SBML_DOT?SBML_DOT__peg_._1952

38. 13-methyl-tetra-decanoyl-ACP:[acyl-carrier-protein] transferase (rxn05453_c), EC 2.3.1.0
   CoA + 2 H+ + 13-methyl-tetra-decanoyl-ACP <-> fa3coa + ACP  (cytosol)
   Genes: 1580__SBML_DOT?SBML_DOT__peg_._1952

39. 2-methylbutanoyl-CoA:[acyl-carrier-protein] transferase (rxn05358_c), EC 2.3.1.0
   2-Methylbutyryl-CoA + ACP <-> CoA + H+ + 2-methylbutyryl-ACP  (cytosol)
   Genes: 1580__SBML_DOT?SBML_DOT__peg_._1952

40. 4-methyl-3-oxo-hexanoyl-ACP:malonyl-[acyl-carrier-protein] C-acyltransferase (decarboxylating) (rxn05359_c), EC 2.3.1.0
   Malonyl-acyl-carrierprotein- + 2-methylbutyryl-ACP -> CO2 + ACP + 4-methyl-3-oxo-hexanoyl-ACP  (cytosol)
   Genes: 1580__SBML_DOT?SBML_DOT__peg_._1950 and 1580__SBML_DOT?SBML_DOT__peg_._1954

41. 2-methylpropionyl-CoA:[acyl-carrier-protein] transferase (rxn05408_c), EC 2.3.1.0
   Isobutyryl-CoA + ACP <-> CoA + H+ + isobutyryl-ACP  (cytosol)
   Genes: 1580__SBML_DOT?SBML_DOT__peg_._1952

42. 2-methylpropionyl-ACP:malonyl-[acyl-carrier-protein] C-acyltransferase (decarboxylating) (rxn05409_c), EC 2.3.1.0
   Malonyl-acyl-carrierprotein- + isobutyryl-ACP -> CO2 + ACP + 4-methyl-3-oxo-pentanoyl-ACP  (cytosol)
   Genes: 1580__SBML_DOT?SBML_DOT__peg_._1950 and 1580__SBML_DOT?SBML_DOT__peg_._1954

43. 14-methyl-hexa-decanoyl-ACP:[acyl-carrier-protein] transferase (rxn05452_c), EC 2.3.1.0
   CoA + 2 H+ + 14-methyl-hexa-decanoyl-ACP <-> fa12coa + ACP  (cytosol)
   Genes: 1580__SBML_DOT?SBML_DOT__peg_._1952

44. anteisoheptadecanoyl-1-acylglycerol-3-phosphate O-acyltransferase (rxn10215_c), EC 2.3.1.51
   fa12coa + 1-anteisoheptadecanoyl-sn-glycerol 3-phosphate -> CoA + H+ + 1,2-dianteisoheptadecanoyl-sn-glycerol 3-phosphate  (cytosol)

45. anteisoheptadecanoyl-Diacylglycerol kinase (rxn10254_c), EC 2.7.1.107
   ATP + 1,2-Dianteisoheptadecanoyl-sn-glycerol <-> ADP + 1,2-dianteisoheptadecanoyl-sn-glycerol 3-phosphate  (cytosol)
   Genes: 1580__SBML_DOT?SBML_DOT__peg_._1624

46. anteisoheptadecanoyl-phosphatidate cytidylyltransferase (rxn10221_c), EC 2.7.7.41
   CTP + 1,2-dianteisoheptadecanoyl-sn-glycerol 3-phosphate <-> PPi + H+ + CDP-1,2-dianteisoheptadecanoylglycerol  (cytosol)
   Genes: 1580__SBML_DOT?SBML_DOT__peg_._26

47. anteisoheptadecanoyl-CDPdiacylglycerol:sn-glycerol-3-phosphate 3-phosphatidyltransferase (rxn10260_c), EC 2.7.8.5
   Glycerol-3-phosphate + CDP-1,2-dianteisoheptadecanoylglycerol <-> CMP + Dianteisoheptadecanoylphosphatidylglycerophosphate  (cytosol)
   Genes: 1580__SBML_DOT?SBML_DOT__peg_._2133

48. anteisoheptadecanoyl-Phosphatidylglycerophosphate phosphohydrolase (rxn10266_c), EC 3.1.3.27
   H2O + Dianteisoheptadecanoylphosphatidylglycerophosphate -> Phosphate + H+ + Dianteisoheptadecanoylphosphatidylglycerol  (cytosol)

49. anteisoheptadecanoyl-cardiolipin synthase (rxn10338_c)
   2 Dianteisoheptadecanoylphosphatidylglycerol -> Glycerol + Anteisoheptadecanoylcardiolipin (B. subtilis)  (cytosol)

50. Glycerophosphodiester phosphodiesterase (Glycerophosphoglycerol) (rxn08669_c), EC 3.1.4.46
   H2O + Glycerophosphoglycerol <-> H+ + Glycerol-3-phosphate + Glycerol  (cytosol)
   Genes: 1580__SBML_DOT?SBML_DOT__peg_._2012 or 1580__SBML_DOT?SBML_DOT__peg_._2161 or 1580__SBML_DOT?SBML_DOT__peg_._996

51. isopentadecanoyl-CDPdiacylglycerol:sn-glycerol-3-phosphate 3-phosphatidyltransferase (rxn10262_c), EC 2.7.8.5
   Glycerol-3-phosphate + CDP-1,2-diisopentadecanoylglycerol <-> CMP + Diisopentadecanoylphosphatidylglycerophosphate  (cytosol)
   Genes: 1580__SBML_DOT?SBML_DOT__peg_._2133

52. Lysophospholipase L2 (2-acylglycerophosphotidate, n-C12:0) (rxn08817_c), EC 3.1.1.5
   H2O + 2-dodecanoyl-sn-glycerol 3-phosphate <-> 2 H+ + Glycerol-3-phosphate + ddca  (cytosol)
   Genes: 1580__SBML_DOT?SBML_DOT__peg_._2247 or 1580__SBML_DOT?SBML_DOT__peg_._2248

53. Lysophospholipase L1 (2-acylglycerophosphotidate, n-C12:0) (periplasm) (rxn08796_c), EC 3.1.1.5
   H2O + 1-dodecanoyl-sn-glycerol 3-phosphate <-> H+ + Glycerol-3-phosphate + ddca  (cytosol)
   Genes: 1580__SBML_DOT?SBML_DOT__peg_._2247 or 1580__SBML_DOT?SBML_DOT__peg_._2248

54. Lysophospholipase L2 (2-acylglycerophosphotidate, n-C18:1) (rxn08823_c), EC 3.1.1.5
   H2O + 2-octadec-11-enoyl-sn-glycerol 3-phosphate <-> 2 H+ + Glycerol-3-phosphate + octadecenoate  (cytosol)
   Genes: 1580__SBML_DOT?SBML_DOT__peg_._2247 or 1580__SBML_DOT?SBML_DOT__peg_._2248

55. Lysophospholipase L1 (2-acylglycerophosphotidate, n-C18:1) (periplasm) (rxn08802_c), EC 3.1.1.5
   H2O + 1-octadec-11-enoyl-sn-glycerol 3-phosphate <-> 2 H+ + Glycerol-3-phosphate + octadecenoate  (cytosol)
   Genes: 1580__SBML_DOT?SBML_DOT__peg_._2247 or 1580__SBML_DOT?SBML_DOT__peg_._2248

56. anteisopentadecanoyl-CDPdiacylglycerol:sn-glycerol-3-phosphate 3-phosphatidyltransferase (rxn10263_c), EC 2.7.8.5
   Glycerol-3-phosphate + CDP-1,2-dianteisopentadecanoylglycerol <-> CMP + Dianteisopentadecanoylphosphatidylglycerophosphate  (cytosol)
   Genes: 1580__SBML_DOT?SBML_DOT__peg_._2133

57. Lysophospholipase L1 (2-acylglycerophosphotidate, n-C16:0) (periplasm) (rxn08799_c), EC 3.1.1.5
   H2O + 1-hexadecanoyl-sn-glycerol 3-phosphate <-> 2 H+ + Glycerol-3-phosphate + Palmitate  (cytosol)
   Genes: 1580__SBML_DOT?SBML_DOT__peg_._2247 or 1580__SBML_DOT?SBML_DOT__peg_._2248

58. Phosphatidylglycerol synthase (n-C16:0) (rxn09111_c), EC 2.7.8.5
   Glycerol-3-phosphate + CDP-1,2-dihexadecanoylglycerol <-> CMP + Phosphatidylglycerophosphate dihexadecanoyl  (cytosol)
   Genes: 1580__SBML_DOT?SBML_DOT__peg_._2133

59. Phosphatidylglycerol synthase (n-C18:1) (rxn09114_c), EC 2.7.8.5
   Glycerol-3-phosphate + CDP-1,2-dioctadec-11-enoylglycerol <-> CMP + Phosphatidylglycerophosphate dioctadec-11-enoyl  (cytosol)
   Genes: 1580__SBML_DOT?SBML_DOT__peg_._2133

60. Lysophospholipase L2 (2-acylglycerophosphotidate, n-C18:0) (rxn08822_c), EC 3.1.1.5
   H2O + 2-octadecanoyl-sn-glycerol 3-phosphate <-> 2 H+ + Glycerol-3-phosphate + ocdca  (cytosol)
   Genes: 1580__SBML_DOT?SBML_DOT__peg_._2247 or 1580__SBML_DOT?SBML_DOT__peg_._2248

61. Lysophospholipase L1 (2-acylglycerophosphotidate, n-C18:0) (periplasm) (rxn08801_c), EC 3.1.1.5
   H2O + 1-octadecanoyl-sn-glycerol 3-phosphate <-> H+ + Glycerol-3-phosphate + ocdca  (cytosol)
   Genes: 1580__SBML_DOT?SBML_DOT__peg_._2247 or 1580__SBML_DOT?SBML_DOT__peg_._2248

62. isohexadecanoyl-CDPdiacylglycerol:sn-glycerol-3-phosphate 3-phosphatidyltransferase (rxn10264_c), EC 2.7.8.5
   Glycerol-3-phosphate + CDP-1,2-diisohexadecanoylglycerol <-> CMP + Diisohexadecanoylphosphatidylglycerophosphate  (cytosol)
   Genes: 1580__SBML_DOT?SBML_DOT__peg_._2133

63. Lysophospholipase L2 (2-acylglycerophosphotidate, n-C16:1) (rxn08821_c), EC 3.1.1.5
   H2O + 2-hexadec-9-enoyl-sn-glycerol 3-phosphate <-> 2 H+ + Glycerol-3-phosphate + hexadecenoate  (cytosol)
   Genes: 1580__SBML_DOT?SBML_DOT__peg_._2247 or 1580__SBML_DOT?SBML_DOT__peg_._2248

64. Phosphatidylglycerol synthase (n-C18:0) (rxn09113_c), EC 2.7.8.5
   Glycerol-3-phosphate + CDP-1,2-dioctadecanoylglycerol <-> CMP + Phosphatidylglycerophosphate dioctadecanoyl  (cytosol)
   Genes: 1580__SBML_DOT?SBML_DOT__peg_._2133

65. Lysophospholipase L2 (2-acylglycerophosphotidate, n-C16:0) (rxn08820_c), EC 3.1.1.5
   H2O + 2-hexadecanoyl-sn-glycerol 3-phosphate <-> 2 H+ + Glycerol-3-phosphate + Palmitate  (cytosol)
   Genes: 1580__SBML_DOT?SBML_DOT__peg_._2247 or 1580__SBML_DOT?SBML_DOT__peg_._2248

66. Phosphatidylglycerol synthase (n-C14:1) (rxn09110_c), EC 2.7.8.5
   Glycerol-3-phosphate + CDP-1,2-ditetradec-7-enoylglycerol <-> CMP + Phosphatidylglycerophosphate ditetradec-7-enoyl  (cytosol)
   Genes: 1580__SBML_DOT?SBML_DOT__peg_._2133

67. Lysophospholipase L2 (2-acylglycerophosphotidate, n-C14:0) (rxn08818_c), EC 3.1.1.5
   H2O + 2-tetradecanoyl-sn-glycerol 3-phosphate <-> 2 H+ + Glycerol-3-phosphate + Myristic acid  (cytosol)
   Genes: 1580__SBML_DOT?SBML_DOT__peg_._2247 or 1580__SBML_DOT?SBML_DOT__peg_._2248

68. Phosphatidylglycerol synthase (n-C14:0) (rxn09109_c), EC 2.7.8.5
   Glycerol-3-phosphate + CDP-1,2-ditetradecanoylglycerol <-> CMP + Phosphatidylglycerophosphate ditetradecanoyl  (cytosol)
   Genes: 1580__SBML_DOT?SBML_DOT__peg_._2133

69. isoheptadecanoyl-CDPdiacylglycerol:sn-glycerol-3-phosphate 3-phosphatidyltransferase (rxn10259_c), EC 2.7.8.5
   Glycerol-3-phosphate + CDP-1,2-diisoheptadecanoylglycerol <-> CMP + Diisoheptadecanoylphosphatidylglycerophosphate  (cytosol)
   Genes: 1580__SBML_DOT?SBML_DOT__peg_._2133

70. isoheptadecanoyl-Phosphatidylglycerophosphate phosphohydrolase (rxn10265_c), EC 3.1.3.27
   H2O + Diisoheptadecanoylphosphatidylglycerophosphate -> Phosphate + H+ + Diisoheptadecanoylphosphatidylglycerol  (cytosol)

71. isoheptadecanoyl-cardiolipin synthase (rxn10337_c)
   2 Diisoheptadecanoylphosphatidylglycerol -> Glycerol + Isoheptadecanoylcardiolipin (B. subtilis)  (cytosol)

72. Lysophospholipase L1 (2-acylglycerophosphotidate, n-C16:1) (periplasm) (rxn08800_c), EC 3.1.1.5
   H2O + 1-hexadec-9-enoyl-sn-glycerol 3-phosphate <-> 2 H+ + Glycerol-3-phosphate + hexadecenoate  (cytosol)
   Genes: 1580__SBML_DOT?SBML_DOT__peg_._2247 or 1580__SBML_DOT?SBML_DOT__peg_._2248

73. isotetradecanoyl-CDPdiacylglycerol:sn-glycerol-3-phosphate 3-phosphatidyltransferase (rxn10261_c), EC 2.7.8.5
   Glycerol-3-phosphate + CDP-1,2-diisotetradecanoylglycerol <-> CMP + Diisotetradecanoylphosphatidylglycerophosphate  (cytosol)
   Genes: 1580__SBML_DOT?SBML_DOT__peg_._2133

74. Lysophospholipase L1 (2-acylglycerophosphotidate, n-C14:0) (periplasm) (rxn08797_c), EC 3.1.1.5
   H2O + 1-tetradecanoyl-sn-glycerol 3-phosphate <-> H+ + Glycerol-3-phosphate + Myristic acid  (cytosol)
   Genes: 1580__SBML_DOT?SBML_DOT__peg_._2247 or 1580__SBML_DOT?SBML_DOT__peg_._2248

75. Phosphatidylglycerol synthase (n-C12:0) (rxn09108_c), EC 2.7.8.5
   Glycerol-3-phosphate + CDP-1,2-didodecanoylglycerol <-> CMP + Phosphatidylglycerophosphate didodecanoyl  (cytosol)
   Genes: 1580__SBML_DOT?SBML_DOT__peg_._2133

76. Phosphatidylglycerol synthase (n-C16:1) (rxn09112_c), EC 2.7.8.5
   Glycerol-3-phosphate + CDP-1,2-dihexadec-9-enoylglycerol <-> CMP + Phosphatidylglycerophosphate dihexadec-9-enoyl  (cytosol)
   Genes: 1580__SBML_DOT?SBML_DOT__peg_._2133

77. isoheptadecanoyl-glycerol-3-phosphate O-acyltransferase (rxn10205_c), EC 2.3.1.15
   Glycerol-3-phosphate + fa11coa -> CoA + 1-isoheptadecanoyl-sn-glycerol 3-phosphate  (cytosol)

78. isoheptadecanoyl-1-acylglycerol-3-phosphate O-acyltransferase (rxn10214_c), EC 2.3.1.51
   fa11coa + 1-isoheptadecanoyl-sn-glycerol 3-phosphate -> CoA + H+ + 1,2-diisoheptadecanoyl-sn-glycerol 3-phosphate  (cytosol)

79. isoheptadecanoyl-Diacylglycerol kinase (rxn10253_c), EC 2.7.1.107
   ATP + 1,2-Diisoheptadecanoyl-sn-glycerol <-> ADP + 1,2-diisoheptadecanoyl-sn-glycerol 3-phosphate  (cytosol)
   Genes: 1580__SBML_DOT?SBML_DOT__peg_._1624

80. isoheptadecanoyl-phosphatidate cytidylyltransferase (rxn10220_c), EC 2.7.7.41
   CTP + 1,2-diisoheptadecanoyl-sn-glycerol 3-phosphate <-> PPi + H+ + CDP-1,2-diisoheptadecanoylglycerol  (cytosol)
   Genes: 1580__SBML_DOT?SBML_DOT__peg_._26

81. isoheptadecanoyl-CDPdiacylglycerol-serine O-phosphatidyltransferase (rxn10226_c), EC 2.7.8.8
   L-Serine + CDP-1,2-diisoheptadecanoylglycerol -> CMP + 2 H+ + Diisoheptadecanoylphosphatidylserine  (cytosol)

82. isoheptadecanoyl-phosphatidylserine decarboxylase (rxn10232_c), EC 4.1.1.65
   2 H+ + Diisoheptadecanoylphosphatidylserine -> CO2 + Diisoheptadecanoylphosphatidylethanolamine  (cytosol)

83. anteisoheptadecanoyl-glycerol-3-phosphate O-acyltransferase (rxn10206_c), EC 2.3.1.15
   Glycerol-3-phosphate + fa12coa -> CoA + 1-anteisoheptadecanoyl-sn-glycerol 3-phosphate  (cytosol)

84. Lysophospholipase L2 (2-acylglycerophosphoethanolamine, n-C14:0) (rxn08839_c), EC 3.1.1.5
   H2O + 2-Acyl-sn-glycero-3-phosphoethanolamine tetradecanoyl <-> H+ + Glycerophosphoethanolamine + Myristic acid  (cytosol)
   Genes: 1580__SBML_DOT?SBML_DOT__peg_._2247 or 1580__SBML_DOT?SBML_DOT__peg_._2248

85. Lysophospholipase L1 (2-acylglycerophosphoethanolamine, n-C16:1) (periplasm) (rxn08807_c), EC 3.1.1.5
   H2O + 1-Acyl-sn-glycero-3-phosphoethanolamine hexadec-9-enoyl <-> H+ + Glycerophosphoethanolamine + hexadecenoate  (cytosol)
   Genes: 1580__SBML_DOT?SBML_DOT__peg_._2247 or 1580__SBML_DOT?SBML_DOT__peg_._2248

86. Lysophospholipase L2 (2-acylglycerophosphoethanolamine, n-C12:0) (rxn08838_c), EC 3.1.1.5
   H2O + 2-Acyl-sn-glycero-3-phosphoethanolamine dodecanoyl <-> H+ + Glycerophosphoethanolamine + ddca  (cytosol)
   Genes: 1580__SBML_DOT?SBML_DOT__peg_._2247 or 1580__SBML_DOT?SBML_DOT__peg_._2248

87. Lysophospholipase L1 (2-acylglycerophosphoethanolamine, n-C18:1) (periplasm) (rxn08809_c), EC 3.1.1.5
   H2O + L-2-Lysophosphatidylethanolamine <-> H+ + Glycerophosphoethanolamine + octadecenoate  (cytosol)
   Genes: 1580__SBML_DOT?SBML_DOT__peg_._2247 or 1580__SBML_DOT?SBML_DOT__peg_._2248

88. Lysophospholipase L2 (2-acylglycerophosphoethanolamine, n-C16:0) (rxn08841_c), EC 3.1.1.5
   H2O + 2-Acyl-sn-glycero-3-phosphoethanolamine (n-C16:0) <-> H+ + Palmitate + Glycerophosphoethanolamine  (cytosol)
   Genes: 1580__SBML_DOT?SBML_DOT__peg_._2247 or 1580__SBML_DOT?SBML_DOT__peg_._2248

89. Lysophospholipase L1 (2-acylglycerophosphoglycerol, n-C16:0) (periplasm) (rxn08813_c), EC 3.1.1.5
   H2O + 1-Acyl-sn-glycero-3-phosphoglycerol hexadecanoyl <-> H+ + Palmitate + Glycerophosphoglycerol  (cytosol)
   Genes: 1580__SBML_DOT?SBML_DOT__peg_._2247 or 1580__SBML_DOT?SBML_DOT__peg_._2248

90. Lysophospholipase L2 (2-acylglycerophosphoglycerol, n-C16:0) (rxn08848_c), EC 3.1.1.5
   H2O + 2-Acyl-sn-glycero-3-phosphoglycerol hexadecanoyl <-> H+ + Palmitate + Glycerophosphoglycerol  (cytosol)
   Genes: 1580__SBML_DOT?SBML_DOT__peg_._2247 or 1580__SBML_DOT?SBML_DOT__peg_._2248

91. Lysophospholipase L1 (2-acylglycerophosphoethanolamine, n-C16:0) (periplasm) (rxn08806_c), EC 3.1.1.5
   H2O + 1-Acyl-sn-glycero-3-phosphoethanolamine hexadecanoyl <-> H+ + Palmitate + Glycerophosphoethanolamine  (cytosol)
   Genes: 1580__SBML_DOT?SBML_DOT__peg_._2247 or 1580__SBML_DOT?SBML_DOT__peg_._2248

92. b-ketoacyl synthetase (palmitate, n-C16:0) (rxn05291_c)
   6 H2O + 14 NADP + 8 CoA + 7 CO2 + Palmitate -> 14 NADPH + Acetyl-CoA + 20 H+ + 7 Malonyl-CoA  (cytosol)

93. Acetyl-CoA:carbon-dioxide ligase (ADP-forming) (rxn06673_c), EC 6.4.1.2
   Acetyl-CoA + Carboxybiotin-carboxyl-carrier protein -> Malonyl-CoA + Holo-[carboxylase]  (cytosol)
   Genes: 1580__SBML_DOT?SBML_DOT__peg_._1945 and 1580__SBML_DOT?SBML_DOT__peg_._1946

94. biotin-carboxyl-carrier-protein:carbon-dioxide ligase (ADP-forming) (rxn06672_c), EC 6.3.4.14
   ATP + H2CO3 + Holo-[carboxylase] <-> ADP + Phosphate + H+ + Carboxybiotin-carboxyl-carrier protein  (cytosol)
   Genes: 1580__SBML_DOT?SBML_DOT__peg_._1947 and 1580__SBML_DOT?SBML_DOT__peg_._1949

95. Acetyl-CoA:maltose O-acetyltransferase (rxn01133_c), EC 2.3.1.79
   Acetyl-CoA + Maltose -> CoA + Acetyl-maltose  (cytosol)
   Genes: 1580__SBML_DOT?SBML_DOT__peg_._1069 or 1580__SBML_DOT?SBML_DOT__peg_._1402 or 1580__SBML_DOT?SBML_DOT__peg_._1408 or 1580__SBML_DOT?SBML_DOT__peg_._2316

96. Lysophospholipase L2 (2-acylglycerophosphoethanolamine, n-C18:1) (rxn08844_c), EC 3.1.1.5
   H2O + 2-Acyl-sn-glycero-3-phosphoethanolamine octadec-11-enoyl <-> H+ + Glycerophosphoethanolamine + octadecenoate  (cytosol)
   Genes: 1580__SBML_DOT?SBML_DOT__peg_._2247 or 1580__SBML_DOT?SBML_DOT__peg_._2248

97. Lysophospholipase L2 (2-acylglycerophosphoethanolamine, n-C18:0) (rxn08843_c), EC 3.1.1.5
   H2O + 2-Acyl-sn-glycero-3-phosphoethanolamine (n-C18:0) <-> H+ + Glycerophosphoethanolamine + ocdca  (cytosol)
   Genes: 1580__SBML_DOT?SBML_DOT__peg_._2247 or 1580__SBML_DOT?SBML_DOT__peg_._2248

98. Lysophospholipase L1 (2-acylglycerophosphoethanolamine, n-C14:0) (periplasm) (rxn08804_c), EC 3.1.1.5
   H2O + 1-Acyl-sn-glycero-3-phosphoethanolamine tetradecanoyl <-> H+ + Glycerophosphoethanolamine + Myristic acid  (cytosol)
   Genes: 1580__SBML_DOT?SBML_DOT__peg_._2247 or 1580__SBML_DOT?SBML_DOT__peg_._2248

99. Lysophospholipase L1 (2-acylglycerophosphoethanolamine, n-C12:0) (periplasm) (rxn08803_c), EC 3.1.1.5
   H2O + 1-Acyl-sn-glycero-3-phosphoethanolamine dodecanoyl <-> H+ + Glycerophosphoethanolamine + ddca  (cytosol)
   Genes: 1580__SBML_DOT?SBML_DOT__peg_._2247 or 1580__SBML_DOT?SBML_DOT__peg_._2248

100. Lysophospholipase L1 (2-acylglycerophosphoethanolamine, n-C14:1) (periplasm) (rxn08805_c), EC 3.1.1.5
   H2O + 1-Acyl-sn-glycero-3-phosphoethanolamine tetradec-7-enoyl <-> H+ + Glycerophosphoethanolamine + tetradecenoate  (cytosol)
   Genes: 1580__SBML_DOT?SBML_DOT__peg_._2247 or 1580__SBML_DOT?SBML_DOT__peg_._2248

101. Lysophospholipase L2 (2-acylglycerophosphoethanolamine, n-C16:1) (rxn08842_c), EC 3.1.1.5
   H2O + 2-Acyl-sn-glycero-3-phosphoethanolamine hexadec-9-enoyl <-> H+ + Glycerophosphoethanolamine + hexadecenoate  (cytosol)
   Genes: 1580__SBML_DOT?SBML_DOT__peg_._2247 or 1580__SBML_DOT?SBML_DOT__peg_._2248

102. Lysophospholipase L1 (2-acylglycerophosphoglycerol, n-C16:1) (periplasm) (rxn08814_c), EC 3.1.1.5
   H2O + 1-Acyl-sn-glycero-3-phosphoglycerol hexadec-9-enoyl <-> H+ + Glycerophosphoglycerol + hexadecenoate  (cytosol)
   Genes: 1580__SBML_DOT?SBML_DOT__peg_._2247 or 1580__SBML_DOT?SBML_DOT__peg_._2248